Parabacteroides distasonis ATCC 8503 (maitevs/proyecto_redes): Glutamate metabolism
Organism: Parabacteroides distasonis ATCC 8503
8 reactions and 13 genes.
The model file names no subsystems; reactions are grouped by the subsystem or pathway that their identifiers have in BiGG, VMH, KEGG or MetaCyc, so a group may be only a fragment of its pathway.

1. Glutamate Decarboxylase (GLUDC), EC 4.1.1.15
   L-glutamate + H+ → 4-Aminobutanoate + CO2  (cytosol)
   Genes: 435591.18.peg.826

2. Glutamate dehydrogenase (NAD) (GLUDxi), EC 1.4.1.2, 1.4.1.3, 1.4.1.4
   L-glutamate + H2O + NAD+ → 2-Oxoglutarate + H+ + NADH + Ammonium  (cytosol)
   Genes: 435591.13.3758_6.peg or 435591.13.3763_6_8.peg

3. L-Glutamate:NADP+ oxidoreductase (transaminating) (GLUOX)
   2 L-glutamate + NADP+ ⇌ 2-Oxoglutarate + L-glutamine + H+ + NADPH  (cytosol)
   Genes: (435591.18.peg.3758 or 435591.18.peg.326) and 435591.18.peg.327

4. Glutamate dehydrogenase (NADP) (GLUDy), EC 1.4.1.13, 1.4.1.3, 1.4.1.4
   L-glutamate + H2O + NADP+ ⇌ 2-Oxoglutarate + H+ + NADPH + Ammonium  (cytosol)
   Genes: 435591.13.3763_6_8.peg

5. Glutamate synthase (NADH2) (GLUSx), EC 1.4.1.14
   2-Oxoglutarate + L-glutamine + H+ + NADH → 2 L-glutamate + NAD+  (cytosol)
   Genes: 435591.13.321_2.peg or 435591.13.322_1.peg

6. Glutamine Synthetase (GLNS), EC 6.3.1.2
   ATP-energy + L-glutamate + Ammonium → ADP + L-glutamine + H+ + phosphate  (cytosol)
   Genes: 435591.13.1000_19.peg or 435591.13.316_19.peg or 435591.13.3728_19.peg or 435591.13.3877_18.peg

7. Glutaminase (GLUN), EC 1.4.1.13, 1.4.7.1, 3.5.1.2
   L-glutamine + H2O → L-glutamate + Ammonium  (cytosol)
   Genes: 435591.13.800.peg

8. Glutamate synthase (NADPH) (GLUSy), EC 1.4.1.13
   2-Oxoglutarate + L-glutamine + H+ + NADPH → 2 L-glutamate + NADP+  (cytosol)
   Genes: 435591.18.peg.326 and 435591.18.peg.327

Genes: 435591.18.peg.826, 435591.13.3758_6.peg, 435591.13.3763_6_8.peg, 435591.13.800.peg, 435591.18.peg.3758, 435591.18.peg.326, 435591.18.peg.327, 435591.13.1000_19.peg, 435591.13.316_19.peg, 435591.13.3728_19.peg, 435591.13.3877_18.peg, 435591.13.321_2.peg, 435591.13.322_1.peg